Microcystis_aeruginosa_DIANCHI905_net_KBase_model (jackmeersman/ComputationalBiologyResearch), a genome-scale metabolic model of Microcystis aeruginosa FACHB-905 = DIANCHI905: subsystems with one or two reactions
The model file names no subsystems; reactions are grouped by the subsystem or pathway that their identifiers have in BiGG, VMH, KEGG or MetaCyc, so a group may be only a fragment of its pathway.

Flavone and flavonol biosynthesis
- UDP-apiose + Cosmetin <-> UDP + Apiin in the cytosol_0. UDP apiose apigenin 7 O beta D glucoside 2 O beta D apiofuranosyltransferase (EC 2.4.2.25), encoded by kb|g.25797.CDS.4746.

Limonene and pinene degradation
- H2O + NAD + trans-2-Methyl-5-isopropylhexa-2,5-dienal <-> NADH + 2 H+ + trans-2-Methyl-5-isopropylhexa-2,5-dienoic acid in the cytosol_0. trans-2-Methyl-5-isopropylhexa-2,5-dienal dehydrogenase (EC 1.2.1.-), encoded by kb|g.25797.CDS.2349.
- H2O + NAD + cis-2-Methyl-5-isopropylhexa-2,5-dienal <-> NADH + 2 H+ + cis-2-Methyl-5-isopropylhexa-2,5-dienoic acid in the cytosol_0. cis-2-Methyl-5-isopropylhexa-2,5-dienal dehydrogenase (EC 1.2.1.-), encoded by kb|g.25797.CDS.2349.

superpathway of chorismate metabolism
- 1-4-Dihydroxy-2-naphthoate + Farnesylfarnesylgeraniol -> CO2 + PPi + 2-Demethylmenaquinol 8 in the cytosol_0. 1,4-dihydroxy-2-naphthoate octaprenyltransferase (EC 2.5.1.74), encoded by kb|g.25797.CDS.2948.
- H2O + GTP -> Formate + H+ + 7,8-Dihydroneopterin 3'-triphosphate in the cytosol_0. GTP 7,8-8,9-dihydrolase (EC 3.5.4.16), encoded by kb|g.25797.CDS.1166 or kb|g.25797.CDS.495.

superpathway of purines degradation in plants
- H2O + H+ + Guanosine <-> NH3 + Xanthosine in the cytosol_0. Guanosine aminohydrolase (EC 3.5.4.15), encoded by kb|g.25797.CDS.2139.

(aminomethyl)phosphonate degradation
- H2O + PPi -> 2 Phosphate + H+ in the cytosol_0. diphosphate phosphohydrolase (EC 3.6.1.1), encoded by kb|g.25797.CDS.367.

Chlorocyclohexane and chlorobenzene degradation
- 2 NADH + H+ + 2,5-Dichloro-4-oxohex-2-enedioate <-> 2 NAD + Cl- + 2-Chloro-3-oxoadipate in the cytosol_0. 3-oxoadipate:NAD(P)+ oxidoreductase (EC 1.3.1.32), encoded by kb|g.25797.CDS.2485.
- NADH + 2-Chloromaleylacetate <-> NAD + Cl- + Maleylacetate in the cytosol_0. rxn06904 (EC 1.3.1.32), encoded by kb|g.25797.CDS.2485.

Phosphonate and phosphinate metabolism
- CTP + Ciliatine <-> PPi + H+ + CMPciliatine in the cytosol_0. CTP:ethanolamine-phosphate cytidylyltransferase (EC 2.7.7.14), encoded by kb|g.25797.CDS.2460.

iron reduction and absorption
- NAD + H+ + 2 Fe2+ <-> NADH + 2 fe3 in the cytosol_0. Fe2 NAD oxidoreductase (EC 1.16.1.7), encoded by kb|g.25797.CDS.1007.

Ascorbate and aldarate metabolism
- D-Mucic acid -> H2O + 5-Dehydro-4-deoxy-D-glucarate in the cytosol_0. galactarate hydro lyase 5 dehydro 4 deoxy D glucarate forming (EC 4.2.1.42), encoded by kb|g.25797.CDS.3487 or kb|g.25797.CDS.2444 or kb|g.25797.CDS.4515 or kb|g.25797.CDS.2009 or kb|g.25797.CDS.579 or kb|g.25797.CDS.2975 or kb|g.25797.CDS.2654 or kb|g.25797.CDS.4147.
- 2-Dehydro-3-deoxy-L-pentonate -> H2O + 2,5-Dioxopentanoate in the cytosol_0. 2-Dehydro-3-deoxy-L-arabinonate hydro-lyase (EC 4.2.1.141, 4.2.1.43), encoded by kb|g.25797.CDS.2200.

Carbon fixation pathways in prokaryotes
- (3S)-Citryl-CoA <-> Acetyl-CoA + Oxaloacetate + H+ in the cytosol_0. 3S citryl CoA oxaloacetate lyase acetyl CoA forming (EC 4.1.3.34), encoded by kb|g.25797.CDS.2505.
- Fumarate + FADH2 -> FAD + Succinate + H+ in the cytosol_0. Succinate:(acceptor) oxidoreductase (EC 1.3.99.1), encoded by (kb|g.25797.CDS.3158) and (kb|g.25797.CDS.3662).

Fatty Acid Degradation
- 2 Acetyl-CoA <-> CoA + Acetoacetyl-CoA in the cytosol_0. Acetyl-CoA:acetyl-CoA C-acetyltransferase (EC 2.3.1.9), encoded by ((kb|g.25797.CDS.2852)) or ((kb|g.25797.CDS.2852)).
- NAD + 1-Alcohol <-> NADH + H+ + RCHO in the cytosol_0. primary_alcohol:NAD+ oxidoreductase (EC 1.1.1.1, 1.1.1.71), encoded by kb|g.25797.CDS.1186 or kb|g.25797.CDS.4859.

Cyanoamino acid metabolism
- L-Glutamate + L-3-Cyanoalanine <-> H2O + gamma-Glutamyl-beta-cyanoalanine in the cytosol_0. (5-Glutamyl)-peptide:amino-acid 5-glutamyltransferase (EC 2.3.2.2), encoded by kb|g.25797.CDS.992 or kb|g.25797.CDS.771.
- (Z)-Phenylacetaldehyde oxime <-> H2O + Benzyl cyanide in the cytosol_0. (Z)-phenylacetaldehyde-oxime hydro-lyase (EC 4.99.1.7), encoded by kb|g.25797.CDS.2584.

Benzoate degradation
- NADP + 3-Oxoadipate <-> NADPH + H+ + Maleylacetate in the cytosol_0. 3-oxoadipate:NADP+ oxidoreductase (EC 1.3.1.32), encoded by kb|g.25797.CDS.2485.
- NAD + 3-Oxoadipate <-> NADH + H+ + Maleylacetate in the cytosol_0. 3-oxoadipate:NAD+ oxidoreductase (EC 1.3.1.32), encoded by kb|g.25797.CDS.2485.

citrate lyase activation
- ATP + Dephospho-CoA <-> Adenine + 2'-(5''-triphosphoribosyl)-3'-dephospho-CoA in the cytosol_0. ATP 3 dephospho CoA 5 triphosphoribosyltransferase (EC 2.4.2.52, 2.7.8.25), encoded by kb|g.25797.CDS.3754.

Butirosin and neomycin biosynthesis
- NADH + FMN + 2 H+ -> NAD + FMNH2 in the cytosol_0. FMNH2:NAD+ oxidoreductase (EC 1.5.1.-, 1.5.1.29, 1.5.1.39), encoded by kb|g.25797.CDS.2252.

superpathway of phospholipid biosynthesis I (bacteria)
- Glycerol-3-phosphate + strcoa -> CoA + 1-octadecanoyl-sn-glycerol 3-phosphate in the cytosol_0. acyl CoA sn glycerol 3 phosphate 1 O acyltransferase (EC 2.3.1.15), encoded by kb|g.25797.CDS.976.

Clavulanic acid biosynthesis
- L-Arginine + Glyceraldehyde3-phosphate <-> Phosphate + H+ + L-N2-(2-Carboxyethyl)arginine in the cytosol_0. rxn03762 (EC 2.5.1.66), encoded by kb|g.25797.CDS.3820.

Ether lipid metabolism
- CMP + 2 H+ + Plasmenylethanolamine <-> CDPethanolamine + 1-Alkenyl-2-acylglycerol in the cytosol_0. rxn07261 (EC 2.7.8.1), encoded by kb|g.25797.CDS.3793.
- CDPethanolamine + 1-Alkyl-2-acylglycerol <-> CMP + 2 H+ + 1-Alkyl-2-acylglycerophosphoethanolamine in the cytosol_0. CDPethanolamine 1 alkyl 2 acylglycerol ethanolaminephosphotransferase (EC 2.7.8.1), encoded by kb|g.25797.CDS.3793.

Lipoic acid metabolism
- ATP + Lipoate <-> PPi + Lipoyl-AMP in the cytosol_0. ATP:lipoate adenylyltransferase (EC 2.7.7.63), encoded by kb|g.25797.CDS.3874.

succinoglycan biosynthesis
- UDP-galactose + Undecaprenylphosphate <-> UMP + alpha-D-Galactosyl-diphosphoundecaprenol in the cytosol_0. UDP galactose:undecaprenyl-phosphate galactose phosphotransferase (EC 2.7.8.6), encoded by kb|g.25797.CDS.2232 or kb|g.25797.CDS.4467 or kb|g.25797.CDS.1960.

Indole alkaloid biosynthesis
- S-Adenosyl-L-methionine + 16-Methoxy-2,3-dihydro-3-hydroxytabersonine <-> S-Adenosyl-homocysteine + H+ + Deacetoxyvindoline in the cytosol_0. S Adenosyl L methionine 16 methoxy 2 3 dihydro 3 hydroxytabersonine N methyltransferase (EC 2.1.1.99), encoded by kb|g.25797.CDS.1633 or kb|g.25797.CDS.1381.

superoxide radicals degradation
- 2 H+ + 2 O2- -> O2 + H2O2 in the cytosol_0. Superoxide:superoxide oxidoreductase (EC 1.15.1.1), encoded by ((kb|g.25797.CDS.3645)) or ((kb|g.25797.CDS.3819)).

Polycyclic aromatic hydrocarbon degradation
- H2O + NAD + 1-Hydroxy-2-naphthaldehyde <-> NADH + 2 H+ + 1-Hydroxy-2-naphthoate in the cytosol_0. rxn03921 (EC 1.2.1.-), encoded by kb|g.25797.CDS.2349.
- H2O + NAD + o-Formylbenzoic acid <-> NADH + 2 H+ + Phthalate in the cytosol_0. 2 formylbenzoate NAD oxidoreductase (EC 1.2.1.78), encoded by kb|g.25797.CDS.2349.

Butanoate metabolism
- ACTN <-> (S)-Acetoin in the cytosol_0. Acetoin racemase (EC 5.1.2.4), encoded by kb|g.25797.CDS.1553.
- ATP + CoA + Acetoacetate -> PPi + AMP + H+ + Acetoacetyl-CoA in the cytosol_0. Acetoacetate:CoA ligase (AMP-forming) (EC 6.2.1.16), encoded by kb|g.25797.CDS.1450 or kb|g.25797.CDS.449 or kb|g.25797.CDS.1345 or kb|g.25797.CDS.283 or kb|g.25797.CDS.731 or kb|g.25797.CDS.1404 or kb|g.25797.CDS.47 or kb|g.25797.CDS.59 or kb|g.25797.CDS.220 or kb|g.25797.CDS.348 or kb|g.25797.CDS.324 or kb|g.25797.CDS.1283 or kb|g.25797.CDS.671 or kb|g.25797.CDS.104.

rubber biosynthesis
- Isopentenyldiphosphate + Farnesyldiphosphate -> PPi + H+ + trans,trans,cis-Geranylgeranyl diphosphate in the cytosol_0. Farnesyl diphosphate Isopentenyl diphosphate farnesyl cistransferase (EC 2.5.1.-), encoded by kb|g.25797.CDS.1969.

Lipid A-core biosynthesis (E. coli K-12)
- kdo2-lipid a + ADP-L-glycero-D-manno-heptose + 3 H+ -> heptosyl-kdo2-lipidA + ADP in the cytosol_0. heptosyltransferase I (LPS core synthesis) (EC 2.4.-.-), encoded by unknown gene.
- ADP-L-glycero-D-manno-heptose + heptosyl-kdo2-lipidA <-> ADP + heptosyl-heptosyl-kdo2-lipidA in the cytosol_0. heptosyltransferase II (LPS core synthesis) (EC 2.-.-.-), encoded by kb|g.25797.CDS.589.

Fluorobenzoate degradation
- GSH + R-CN <-> H+ + HCN + R-S-Glutathione in the cytosol_0. nitrile glutathione R transferase (EC 1.14.13.50, 2.5.1.18, 2.7.1.59), encoded by kb|g.25797.CDS.2979.
- NADH + 2-Bromomaleylacetate <-> NAD + HBr + Maleylacetate in the cytosol_0. 2-maleylacetate:NAD+ oxidoreductase (EC 1.3.1.32), encoded by kb|g.25797.CDS.2485.

erythro-tetrahydrobiopterin biosynthesis I
- 2 NADP + Tetrahydrobiopterin <-> 2 NADPH + 2 H+ + 6-Pyruvoyltetrahydropterin in the cytosol_0. rxn11742 (EC 1.1.1.153), encoded by kb|g.25797.CDS.530.

formaldehyde oxidation II (glutathione-dependent)
- NADP + S-(Hydroxymethyl)glutathione <-> NADPH + H+ + S-Formylglutathione in the cytosol_0. S-(hydroxymethyl)glutathione:NADP+ oxidoreductase (EC 1.1.1.284), encoded by kb|g.25797.CDS.3107.

heterolactic fermentation
- NAD + 6-Phospho-D-gluconate <-> NADH + CO2 + D-Ribulose5-phosphate in the cytosol_0. rxn11040 (EC 1.1.1.343, 1.1.1.44), encoded by kb|g.25797.CDS.359.

superpathway of phospholipid biosynthesis II (plants)
- CTP + N-Methylethanolamine phosphate <-> PPi + CDP-N-methylethanolamine in the cytosol_0. CTP:N-methylethanolamine-phosphate cytidylyltransferase (EC 2.7.7.57), encoded by kb|g.25797.CDS.2209.

ATP biosynthesis
- ADP [cytosol_0] + Phosphate [cytosol_0] + 4 H+ [extracellular_0] <-> H2O [cytosol_0] + ATP [cytosol_0] + 3 H+ [cytosol_0]. F1 ATPase (EC 3.6.3.14, 7.1.2.2), encoded by (kb|g.25797.CDS.1149) and (kb|g.25797.CDS.1541) and (kb|g.25797.CDS.3440) and (kb|g.25797.CDS.1389) and (kb|g.25797.CDS.3316).

adenosylcobalamin biosynthesis II (aerobic)
- S-Adenosyl-L-methionine + UroporphyrinogenIII <-> S-Adenosyl-homocysteine + H+ + Precorrin 1 in the cytosol_0. S-adenosyl-L-methionine:uroporphyrinogen-III C-methyltransferase (EC 2.1.1.107), encoded by kb|g.25797.CDS.210 or kb|g.25797.CDS.4306.
- S-Adenosyl-L-methionine + Precorrin 1 <-> S-Adenosyl-homocysteine + Precorrin 2 in the cytosol_0. S-adenosyl-L-methionine:precorrin-1 C-methyltransferase (EC 2.1.1.107), encoded by kb|g.25797.CDS.4306 or kb|g.25797.CDS.210.

D-Alanine metabolism
- L-Alanine <-> D-Alanine in the cytosol_0. alanine racemase (EC 5.1.1.1), encoded by kb|g.25797.CDS.2584.
- 2 D-Alanine + ATP -> Ala-Ala + H+ + ADP + Phosphate in the cytosol_0. D-AlanineD-Alanine ligase (ADP-forming) (EC 6.3.2.4), encoded by unknown gene.

Penicillin and cephalosporin biosynthesis
- H2O + Penam <-> H+ + Penicilloic acid in the cytosol_0. Penicillin hydrolase (EC 3.5.2.6), encoded by kb|g.25797.CDS.3613.

Caprolactam degradation
- H2O + O2 + Cyclohexanamine <-> NH3 + H2O2 + Cyclohexanone in the cytosol_0. Cyclohexylamine:oxygen oxidoreductase (deaminating) (EC 1.4.3.12), encoded by kb|g.25797.CDS.1393.

aerobic respiration I (cytochrome c)
- NADH + H+ + Ubiquinone-8 -> NAD + Ubiquinol-8 in the cytosol_0. dihydronicotinamide adenine dinucleotide coenzyme Q reductase (EC 1.6.5.2, 1.6.5.3, 1.6.5.9), encoded by kb|g.25797.CDS.4335 or kb|g.25797.CDS.913 or kb|g.25797.CDS.888 or kb|g.25797.CDS.4701 or kb|g.25797.CDS.1052.
- Succinate + Ubiquinone-8 <-> Fumarate + Ubiquinol-8 in the cytosol_0. fumarate reductase complex ie FRD involved in anaerobic respiration repressed in aerobic respiration (EC 1.3.5.1, 1.3.99.1), encoded by ((kb|g.25797.CDS.3158)) or ((kb|g.25797.CDS.3158) and (kb|g.25797.CDS.3662)).

ophiobolin F biosynthesis
- Isopentenyldiphosphate + Geranylgeranyl diphosphate -> PPi + H+ + pendp in the cytosol_0. geranylgeranyl diphosphate isopentenyl diphosphate transtransferase (EC 2.5.1.81), encoded by ((kb|g.25797.CDS.4912)) or ((kb|g.25797.CDS.4293)).

Sulfur metabolism
- 3-phosphoadenylylsulfate + trdrd -> Adenosine 3-5-bisphosphate + H+ + Sulfite + trdox in the cytosol_0. adenosine 3 5 bisphosphate sulfite oxidized thioredoxin oxidoreductase 3 phosphoadenosine 5 phosphosulfate forming (EC 1.8.4.8), encoded by kb|g.25797.CDS.1815.

enterobacterial common antigen biosynthesis
- UDP-N-acetylglucosamine + Undecaprenylphosphate <-> UMP + Undecaprenyl diphospho N-acetyl-glucosamine in the cytosol_0. UDP N acetyl D glucosamine undecaprenyl phosphate N acetyl D glucosamine phosphotransferase (EC 2.7.8.33), encoded by kb|g.25797.CDS.2129 or kb|g.25797.CDS.2149 or kb|g.25797.CDS.2862.

Selenocompound metabolism
- H2O + ATP + Selenide <-> Phosphate + AMP + 2 H+ + Selenophosphate in the cytosol_0. ATP:selenide, water phosphotransferase (EC 2.7.9.3), encoded by kb|g.25797.CDS.2228.

Glycosphingolipid biosynthesis - ganglio series
- CMP-N-acetylneuraminate + GM3 <-> CMP + H+ + GD3 in the cytosol_0. CMP N acetylneuraminate alpha N acetylneuraminyl 2 3 beta D galactoside alpha 2 8 N acetylneuraminyltransferase (EC 2.4.99.8), encoded by kb|g.25797.CDS.4912.

Zeatin biosynthesis
- ATP + DMAPP <-> PPi + H+ + Isopentenyl-ATP in the cytosol_0. 2-Isopentenyl-diphosphate:ATP delta2-isopentenyltransferase (EC 2.5.1.-, 2.5.1.112), encoded by kb|g.25797.CDS.1396.
- ADP + DMAPP <-> PPi + H+ + Isopentenyl-ADP in the cytosol_0. 2-Isopentenyl-diphosphate:ADP delta2-isopentenyltransferase (EC 2.5.1.-, 2.5.1.112), encoded by kb|g.25797.CDS.1396.

long-chain fatty acid activation
- ATP + CoA + ocdca -> PPi + AMP + H+ + strcoa in the cytosol_0. acyl coenzyme A ligase (EC 6.2.1.3), encoded by kb|g.25797.CDS.1345 or kb|g.25797.CDS.449 or kb|g.25797.CDS.1450 or kb|g.25797.CDS.1404 or kb|g.25797.CDS.731 or kb|g.25797.CDS.283 or kb|g.25797.CDS.348 or kb|g.25797.CDS.324 or kb|g.25797.CDS.220 or kb|g.25797.CDS.59 or kb|g.25797.CDS.47 or kb|g.25797.CDS.104 or kb|g.25797.CDS.1283 or kb|g.25797.CDS.671.
- ATP + CoA + Myristic acid -> PPi + AMP + H+ + Myristoyl-CoA in the cytosol_0. acyl coenzyme A ligase (EC 6.2.1.3), encoded by kb|g.25797.CDS.348 or kb|g.25797.CDS.324 or kb|g.25797.CDS.59 or kb|g.25797.CDS.47 or kb|g.25797.CDS.220 or kb|g.25797.CDS.104 or kb|g.25797.CDS.671 or kb|g.25797.CDS.1283 or kb|g.25797.CDS.449 or kb|g.25797.CDS.1345 or kb|g.25797.CDS.1450 or kb|g.25797.CDS.1404 or kb|g.25797.CDS.283 or kb|g.25797.CDS.731.

L-lysine biosynthesis V
- NADPH + H+ + N2-Acetyl-L-aminoadipyl-delta-phosphate -> NADP + Phosphate + N2-Acetyl-L-aminoadipate semialdehyde in the cytosol_0. rxn04658 (EC 1.2.1.-), encoded by kb|g.25797.CDS.2349.

Sesquiterpenoid and triterpenoid biosynthesis
- Farnesyldiphosphate <-> PPi + H+ + alpha-Farnesene in the cytosol_0. 2E 6E farnesyl diphosphate lyase 3E 6E alpha farnesene forming (EC 4.2.3.46), encoded by kb|g.25797.CDS.1816.

Atrazine degradation
- H2O + Biuret <-> NH3 + Allophanate in the cytosol_0. biuret amidohydrolase (EC 3.5.1.84), encoded by kb|g.25797.CDS.4711 or kb|g.25797.CDS.4566.

arsenic detoxification (mammals)
- Arsenite [cytosol_0] <-> Arsenite [extracellular_0]. arsenite transporter via uniport, encoded by kb|g.25797.CDS.2610.

Aminobenzoate degradation
- H2O + 4-Nitrophenyl phosphate -> Phosphate + PNP in the cytosol_0. 4-Nitrophenyl phosphate phosphohydrolase (EC 3.1.3.1, 3.1.3.2, 3.1.3.41), encoded by kb|g.25797.CDS.1384 or kb|g.25797.CDS.4197 or kb|g.25797.CDS.2306 or kb|g.25797.CDS.1397 or kb|g.25797.CDS.3453 or kb|g.25797.CDS.2965 or kb|g.25797.CDS.4660 or kb|g.25797.CDS.2012 or kb|g.25797.CDS.1013 or kb|g.25797.CDS.369 or kb|g.25797.CDS.3626 or kb|g.25797.CDS.3695 or kb|g.25797.CDS.1286 or kb|g.25797.CDS.4210 or kb|g.25797.CDS.1348 or kb|g.25797.CDS.2013.

superpathway of histidine, purine, and pyrimidine biosynthesis
- S-Dihydroorotate + Ubiquinone-8 -> Orotate + Ubiquinol-8 in the cytosol_0. S dihydroorotate quinone oxidoreductase (EC 1.3.3.1, 1.3.5.2), encoded by kb|g.25797.CDS.4903.

sedoheptulose bisphosphate bypass
- ATP + Sedoheptulose7-phosphate <-> ADP + H+ + Sedoheptulose 1,7-bisphosphate in the cytosol_0. ATP:Sedoheptulose 7-phosphate 1-phosphotransferase (EC 2.7.1.11), encoded by kb|g.25797.CDS.1776 or kb|g.25797.CDS.4397.

pyruvate fermentation to ethanol II
- Pyruvate + H+ <-> CO2 + Acetaldehyde in the cytosol_0. pyruvate carboxy lyase acetaldehyde forming (EC 4.1.1.1), encoded by ((kb|g.25797.CDS.4428)) or ((kb|g.25797.CDS.4428)).

L-cysteine degradation III
- HCN + Mercaptopyruvate <-> Pyruvate + H+ + Thiocyanate in the cytosol_0. 3-mercaptopyruvate:cyanide sulfurtransferase (EC 2.8.1.2), encoded by kb|g.25797.CDS.1275.

pentose phosphate pathway (oxidative branch) I
- NADP + D-glucose-6-phosphate <-> NADPH + H+ + 6-phospho-D-glucono-1-5-lactone in the cytosol_0. D glucose 6 phosphate NADP 1 oxidoreductase (EC 1.1.1.363, 1.1.1.49), encoded by kb|g.25797.CDS.4187.

2'-deoxymugineic acid phytosiderophore biosynthesis
- 3 S-Adenosyl-L-methionine <-> 4 H+ + 3 5-Methylthioadenosine + Nicotianamine in the cytosol_0. S adenosyl L methionine S adenosyl L methionine 3 amino 3 carboxypropyltransferase (EC 2.5.1.43), encoded by kb|g.25797.CDS.588 or kb|g.25797.CDS.819.

L-leucine degradation I
- CoA + 4MOP + NAD -> CO2 + NADH + Isovaleryl-CoA in the cytosol_0. 4 methyl 2 oxopentanoate NAD oxidoreductase CoA mehtylpropanoylating (EC 1.2.1.25), encoded by unknown gene.

L-isoleucine degradation I
- 3MOP + NAD + CoA -> NADH + CO2 + 2-Methylbutyryl-CoA in the cytosol_0. S 3 methyl 2 oxopentanoate NAD 2 oxidoreductase CoA methylbutanoylating (EC 1.2.1.-, 1.2.1.25), encoded by unknown gene.

D-arabinose degradation II
- D-Ribulose -> D-Arabinose in the cytosol_0. D arabinose aldose ketose isomerase (EC 5.3.1.3), encoded by unknown gene.